Organism: Mus musculus
Category: Metabolic

## Description
A triglyceride (TG, triacylglycerol, TAG, or triacylglyceride) is an ester derived from glycerol and three fatty acids. Triglycerides are the main constituents of body fat in humans and other animals, as well as vegetable fat. They are also present in the blood to enable the bidirectional transference of adipose fat and blood glucose from the liver, and are a major component of human skin oils (Wikipedia). De novo biosynthesis of triglycerides is also known as the phosphatidic acid pathway, and it is mainly associated with the liver and adipose tissue. All membrane-localized enzymes are coloured dark green in the image. First, dihydroxyacetone phosphate (or glycerone phosphate) from glycolysis is used by the cytosolic enzyme glycerol-3-phosphate dehydrogenase [NAD(+)] to synthesize sn-glycerol 3-phosphate. Second, the mitochondrial outer membrane enzyme glycerol-3-phosphate acyltransferase esterifies an acyl-group to the sn-1 position of sn-glycerol 3-phosphate to form 1-acyl-sn-glycerol 3-phosphate (lysophosphatidic acid or LPA). The next three steps are localized to the endoplasmic reticulum membrane. The enzyme 1-acyl-sn-glycerol-3-phosphate acyltransferase converts LPA into phosphatidic acid (1,2-diacyl-sn-glycerol 3-phosphate) by esterifying an acyl-group to the sn-2 position of the glycerol backbone. Next, magnesium-dependent phosphatidate phosphatase catalyzes the conversion of phosphatidic acid into diacylglycerol. Last, the enzyme diacylglycerol O-acyltransferase synthesizes triacylglycerol from diacylglycerol and a fatty acyl-CoA.

## Reactions and transport
1. NADH + Dihydroxyacetone phosphate + Hydrogen Ion => NAD + Glycerol 3-phosphate; catalysed by Glycerol-3-phosphate dehydrogenase [NAD(+)], cytoplasmic (Gpd1)
2. Stearoyl-CoA + Glycerol 3-phosphate => Coenzyme A + LPA(18:0/0:0); catalysed by Glycerol-3-phosphate acyltransferase 1, mitochondrial (Gpam)
3. Transport: LPA(18:0/0:0) [Mitochondrial Outer Membrane] => LPA(18:0/0:0) [Endoplasmic Reticulum Membrane]
4. LPA(18:0/0:0) + alpha-Linolenoyl-CoA => Coenzyme A + PA(18:0/18:3(9Z,12Z,15Z)); catalysed by 1-acyl-sn-glycerol-3-phosphate acyltransferase beta (Agpat2)
5. PA(18:0/18:3(9Z,12Z,15Z)) + Water => DG(18:0/18:3(9Z,12Z,15Z)/0:0) + Phosphate; catalysed by Phosphatidate phosphatase LPIN1 (Lpin1)
6. DG(18:0/18:3(9Z,12Z,15Z)/0:0) + Eicosapentaenoyl-CoA => Coenzyme A + TG(18:0/18:3(9Z,12Z,15Z)/20:5(5Z,8Z,11Z,14Z,17Z)); catalysed by Diacylglycerol O-acyltransferase 1 (Dgat1)

## Linked pathways
Glycolysis via Dihydroxyacetone phosphate

## Proteins
Diacylglycerol O-acyltransferase 1 (Dgat1, Q9Z2A7); Glycerol-3-phosphate acyltransferase 1, mitochondrial (Gpam, Q61586); Phosphatidate phosphatase LPIN1 (Lpin1, Q91ZP3); 1-acyl-sn-glycerol-3-phosphate acyltransferase beta (Agpat2, Q8K3K7); Glycerol-3-phosphate dehydrogenase [NAD(+)], cytoplasmic (Gpd1, P13707)

## Metabolites
Coenzyme A; DG(18:0/18:3(9Z,12Z,15Z)/0:0); Dihydroxyacetone phosphate; Eicosapentaenoyl-CoA; Glycerol 3-phosphate; Hydrogen Ion; LPA(18:0/0:0); NAD; NADH; PA(18:0/18:3(9Z,12Z,15Z)); Phosphate; Stearoyl-CoA; TG(18:0/18:3(9Z,12Z,15Z)/20:5(5Z,8Z,11Z,14Z,17Z)); Water; alpha-Linolenoyl-CoA

Pathway: De Novo Triacylglycerol Biosynthesis TG(18:0/18:3(9Z,12Z,15Z)/20:5(5Z,8Z,11Z,14Z,17Z)) (SMP0065916, PW066926)